A KEGG organism pathway
Organism: Palleronia sp. THAF1 (Prokaryotes > Bacteria > Alphaproteobacteria > Palleronia)
Genes are placed on KEGG's reference pathway by orthology. The organism may not use every step.

Reaction sequence 1
(1) L-Serine <=> O-Acetyl-L-serine. L-Serine + Acetyl-CoA <=> O-Acetyl-L-serine + CoA (R00586, EC 2.3.1.30). Catalysed by serine O-acetyltransferase: cysE (FIU81_06250).
(2) O-Acetyl-L-serine + Hydrogen sulfide => L-Cysteine. O-Acetyl-L-serine + Hydrogen sulfide <=> L-Cysteine + Acetate (R00897, EC 2.5.1.47). Catalysed by cysteine synthase: cysK (FIU81_10840).

Reaction sequence 2 (genes listed for only part of it)
(1) L-Aspartate => 4-Phospho-L-aspartate. ATP + L-Aspartate <=> ADP + 4-Phospho-L-aspartate (R00480, EC 2.7.2.4). Catalysed by aspartate kinase: ask (FIU81_11915).
(2) 4-Phospho-L-aspartate => L-Aspartate 4-semialdehyde. L-Aspartate 4-semialdehyde + Orthophosphate + NADP+ <=> 4-Phospho-L-aspartate + NADPH + H+ (R02291, EC 1.2.1.11). Catalysed by aspartate-semialdehyde dehydrogenase: asd2 (FIU81_14845).
(3) L-Aspartate 4-semialdehyde <=> L-Homoserine. L-Homoserine + NAD+ <=> L-Aspartate 4-semialdehyde + NADH + H+ (R01773, EC 1.1.1.3). Catalysed by homoserine dehydrogenase: hom (FIU81_04810). Alternatively: L-Homoserine + NADP+ <=> L-Aspartate 4-semialdehyde + NADPH + H+ (R01775, EC 1.1.1.3). Catalysed by homoserine dehydrogenase: hom.
(4) L-Homoserine <=> O-Succinyl-L-homoserine. Succinyl-CoA + L-Homoserine <=> CoA + O-Succinyl-L-homoserine (R01777, EC 2.3.1.46). Catalysed by homoserine O-succinyltransferase/O-acetyltransferase: metA (FIU81_09850).
(5) O-Succinyl-L-homoserine => L-Cystathionine. Reaction R03260. No gene is listed for this step.
(6) From the product of step 3: L-Homoserine => O-Phospho-L-homoserine. Reaction R01771. No gene is listed for this step.
(7) O-Phospho-L-homoserine => L-Cystathionine. Reaction R13363. No gene is listed for this step.
(8) L-Cystathionine => L-Homocysteine. L-Cystathionine + H2O <=> L-Homocysteine + Ammonia + Pyruvate (R01286, EC 4.4.1.13). Catalysed by cysteine-S-conjugate beta-lyase: patB (FIU81_02640).
(9) L-Homocysteine => L-Methionine. 5-Methyltetrahydrofolate + L-Homocysteine <=> Tetrahydrofolate + L-Methionine (R00946, EC 2.1.1.13). Catalysed by 5-methyltetrahydrofolate--homocysteine methyltransferase: acsE (FIU81_09255), yitJ (FIU81_09575).

Reaction sequence 3 (genes listed for only part of it)
(1) L-Methionine => S-Adenosyl-L-methionine. Orthophosphate + Diphosphate + S-Adenosyl-L-methionine <=> ATP + L-Methionine + H2O (R00177, EC 2.5.1.6). Catalysed by S-adenosylmethionine synthetase: metK (FIU81_12345).
(2) S-Adenosyl-L-methionine => S-Adenosyl-L-homocysteine. Reaction R04858. No gene is listed for this step.
(3) S-Adenosyl-L-homocysteine => L-Homocysteine. S-Adenosyl-L-homocysteine + H2O <=> Adenosine + L-Homocysteine (R00192, EC 3.13.2.1). Catalysed by adenosylhomocysteinase: ahcY (FIU81_15725).
(4) L-Serine + L-Homocysteine => L-Cystathionine. Reaction R01290. No gene is listed for this step.

Further reactions
- S-Adenosyl-L-methionine => S-Adenosylmethioninamine. S-Adenosyl-L-methionine + H+ <=> S-Adenosylmethioninamine + CO2 (R00178, EC 4.1.1.50). Catalysed by S-adenosylmethionine decarboxylase: speH (FIU81_07910).
- S-Adenosylmethioninamine => 5'-Methylthioadenosine. S-Adenosylmethioninamine + Putrescine <=> 5'-Methylthioadenosine + Spermidine (R01920, EC 2.5.1.16). Catalysed by spermidine synthase: speE2 (FIU81_07920).
- 5'-Methylthioadenosine => S-Methyl-5-thio-D-ribose 1-phosphate. 5'-Methylthioadenosine + Orthophosphate <=> Adenine + S-Methyl-5-thio-D-ribose 1-phosphate (R01402, EC 2.4.2.28). Catalysed by 5'-methylthioadenosine phosphorylase: mtnP (FIU81_11960); purine-nucleoside/S-methyl-5'-thioadenosine phosphorylase / adenosine deaminase: yfiH (FIU81_04445).
- S-Methyl-5-thio-D-ribose 1-phosphate <=> S-Methyl-5-thio-D-ribulose 1-phosphate (R04420, EC 5.3.1.23). Catalysed by methylthioribose-1-phosphate isomerase: mtnA (FIU81_01040).
- Methanethiol => L-Methionine. O-Acetyl-L-homoserine + Methanethiol <=> L-Methionine + Acetate (R00651, EC 2.5.1.49). Catalysed by O-acetylhomoserine (thiol)-lyase: mdeA (FIU81_08145).
- S-Adenosyl-L-methionine => N-Acyl-L-homoserine lactone + 5'-Methylthioadenosine. Acyl-[acyl-carrier protein] + S-Adenosyl-L-methionine <=> Acyl-carrier protein + 5'-Methylthioadenosine + N-Acyl-L-homoserine lactone (R08940, EC 2.3.1.184). Catalysed by acyl homoserine lactone synthase: bjaI (FIU81_04200).
- L-Homoserine => O-Acetyl-L-homoserine. Acetyl-CoA + L-Homoserine <=> CoA + O-Acetyl-L-homoserine (R01776, EC 2.3.1.31). Catalysed by homoserine O-succinyltransferase/O-acetyltransferase: metA.
- O-Acetyl-L-homoserine => L-Homocysteine. O-Acetyl-L-homoserine + Hydrogen sulfide <=> L-Homocysteine + Acetate (R01287, EC 2.5.1.49). Catalysed by O-acetylhomoserine (thiol)-lyase: mdeA.
- O-Acetyl-L-homoserine => L-Homocysteine. O-Acetyl-L-homoserine + Thiosulfate + Thioredoxin + H+ <=> L-Homocysteine + Sulfite + Thioredoxin disulfide + Acetate (R02026). Catalysed by O-acetylhomoserine (thiol)-lyase: mdeA.
- 2-Oxobutanoate <=> (S)-2-Aminobutanoate. (S)-2-Aminobutanoate + 2-Oxoglutarate <=> 2-Oxobutanoate + L-Glutamate (R10991, EC 2.6.1.42). Catalysed by branched-chain amino acid aminotransferase: ilvE3 (FIU81_15965), ilvE2 (FIU81_14990), ilvE1 (FIU81_04270).
- (S)-2-Aminobutanoate => gamma-L-Glutamyl-L-2-aminobutyrate. ATP + L-Glutamate + (S)-2-Aminobutanoate <=> ADP + Orthophosphate + gamma-L-Glutamyl-L-2-aminobutyrate (R10993, EC 6.3.2.2). Catalysed by glutamate---cysteine ligase: gshA (FIU81_00485).
- gamma-L-Glutamyl-L-2-aminobutyrate => Ophthalmate. ATP + gamma-L-Glutamyl-L-2-aminobutyrate + Glycine <=> ADP + Orthophosphate + Ophthalmate (R10994, EC 6.3.2.3). Catalysed by glutathione synthase: gshB (FIU81_04375).
- O-Succinyl-L-homoserine => L-Homocysteine. O-Succinyl-L-homoserine + Hydrogen sulfide <=> L-Homocysteine + Succinate (R01288, EC 2.5.1.-). Catalysed by O-succinylhomoserine sulfhydrylase: metZ (FIU81_02165).
- L-Cysteine <=> Pyruvate. L-Cysteine + H2O <=> Hydrogen sulfide + Pyruvate + Ammonia (R00782, EC 4.4.1.13). Catalysed by cysteine-S-conjugate beta-lyase: patB.
- 3-Sulfino-L-alanine => 3-Sulfinylpyruvate. 3-Sulfino-L-alanine + 2-Oxoglutarate <=> 3-Sulfinylpyruvate + L-Glutamate (R02619, EC 2.6.1.1). Catalysed by aspartate aminotransferase: FIU81_15925; aspartate aminotransferase: tyrB (FIU81_15345).
- Mercaptopyruvate => Pyruvate. Mercaptopyruvate + Thioredoxin <=> Hydrogen sulfide + Pyruvate + Thioredoxin disulfide (R03105, EC 2.8.1.2). Catalysed by thiosulfate/3-mercaptopyruvate sulfurtransferase: sseA (FIU81_15340), rhdA1 (FIU81_04305).
- L-Cysteine <=> Mercaptopyruvate. L-Cysteine + 2-Oxoglutarate <=> Mercaptopyruvate + Glutamate (R00896, EC 2.6.1.1). Catalysed by aspartate aminotransferase: FIU81_15925; aspartate aminotransferase: tyrB.
- L-Cysteate <=> 3-Sulfopyruvate. L-Cysteate + 2-Oxoglutarate <=> 3-Sulfopyruvate + L-Glutamate (R02433, EC 2.6.1.1). Catalysed by aspartate aminotransferase: FIU81_15925; aspartate aminotransferase: tyrB.
- L-Cystine => Thiocysteine. L-Cystine + H2O <=> Pyruvate + Ammonia + Thiocysteine (R02408, EC 4.4.1.13). Catalysed by cysteine-S-conjugate beta-lyase: patB.
- L-Serine => Dehydroalanine. L-Serine <=> Dehydroalanine + H2O (R00590, EC 4.3.1.17). Catalysed by L-serine dehydratase: sdaA (FIU81_02020).
- O-Phospho-L-serine <=> 3-Phosphonooxypyruvate. O-Phospho-L-serine + 2-Oxoglutarate <=> 3-Phosphonooxypyruvate + L-Glutamate (R04173, EC 2.6.1.52). Catalysed by phosphoserine aminotransferase: serC (FIU81_01270).
- 3-Phosphonooxypyruvate <=> 3-Phospho-D-glycerate. 3-Phospho-D-glycerate + NAD+ <=> 3-Phosphonooxypyruvate + NADH + H+ (R01513, EC 1.1.1.95). Catalysed by D-3-phosphoglycerate dehydrogenase / 2-oxoglutarate reductase: serA (FIU81_01275).
- O-Phospho-L-serine => L-Cysteine. O-Phospho-L-serine + Hydrogen sulfide <=> L-Cysteine + Orthophosphate (R07274, EC 2.5.1.47). Catalysed by cysteine synthase: cysK.
- L-Methionine S-oxide => L-Methionine. L-Methionine + Thioredoxin disulfide + H2O <=> L-Methionine S-oxide + Thioredoxin (R02025, EC 1.8.4.14). Catalysed by L-methionine (R)-S-oxide reductase: msrC (FIU81_14585).
- (2R)-3-Sulfolactate <=> 3-Sulfopyruvate. (2R)-3-Sulfolactate + NAD+ <=> 3-Sulfopyruvate + NADH + H+ (R07136, EC 1.1.1.37). Catalysed by malate dehydrogenase: mdh (FIU81_04095).
- (2R)-3-Sulfolactate <=> 3-Sulfopyruvate. (2R)-3-Sulfolactate + NADP+ <=> 3-Sulfopyruvate + NADPH + H+ (R07137, EC 1.1.1.338). Catalysed by (2R)-3-sulfolactate dehydrogenase (NADP+): comC (FIU81_03610).
- (2R)-3-Sulfolactate => HSO3- + Pyruvate. (2R)-3-Sulfolactate <=> Pyruvate + HSO3- (R07633, EC 4.4.1.24). Catalysed by (2R)-sulfolactate sulfo-lyase subunit alpha: suyA (FIU81_03600); (2R)-sulfolactate sulfo-lyase subunit beta: suyB (FIU81_03605).

Name of this pathway: Cysteine and methionine metabolism - Palleronia sp. THAF1
KEGG pathway maru00270
Class: Metabolism > Amino acid metabolism

Cysteine and methionine are sulfur-containing amino acids. Cysteine is synthesized from serine through different pathways in different organism groups. In bacteria and plants, cysteine is converted from serine (via acetylserine) by transfer of hydrogen sulfide. In animals, methionine-derived homocysteine is used as sulfur source and its condensation product with serine (cystathionine) is converted to cysteine. Cysteine is metabolized to pyruvate in multiple routes. Methionine is an essential amino acid, which animals cannot synthesize. In bacteria and plants, methionine is synthesized from aspartate. S-Adenosylmethionine (SAM), synthesized from methionine and ATP, is a methyl group donor in many important transfer reactions including DNA methylation for regulation of gene expression. SAM may also be used to regenerate methionine in the methionine salvage pathway.

Modules complete in this genome
- Cysteine biosynthesis, serine => cysteine (M00021)
